Lactobacillus paracasei NRIC 0644 (Tjmoutinho/Lactobacillus): beta-Alanine metabolism
Organism: Lacticaseibacillus paracasei NRIC 0644
3 reactions and 5 genes.
The model file names no subsystems; reactions are grouped by the subsystem or pathway that their identifiers have in BiGG, VMH, KEGG or MetaCyc, so a group may be only a fragment of its pathway.

- H2O + N-Acetyl-beta-alanine ⇌ Acetate + beta-Alanine in the cytosol. N-Acetyl-beta-alanine amidohydrolase (EC 3.5.1.21), encoded by 1435038_._3_._peg_._1507 or 1435038_._3_._peg_._3959.
- NADH + 2 H+ + beta-Alanine ⇌ H2O + NAD + 3-Aminopropanal in the cytosol. 3-aminopropanal:NAD+ oxidoreductase (EC 1.2.1.-, 1.2.1.19, 1.2.1.3), encoded by 1435038_._3_._peg_._4215.
- beta-Alanyl-CoA ⇌ NH3 + Acrylyl-CoA in the cytosol. beta-alanyl-CoA ammonia-lyase (acryloyl-CoA-forming) (EC 4.3.1.6), encoded by 1435038_._3_._peg_._3199 or 1435038_._3_._peg_._3291.